Staphylococcus aureus subsp. aureus NCTC 8325 SEED model (ModelSEED/ProjectNotebooks): Sucrose Metabolism
Organism: Staphylococcus aureus subsp. aureus NCTC 8325
3 reactions and 2 genes.

- ATP + beta-D-Glucose <=> ADP + beta-D-Glucose 6-phosphate in the cytosol. ATP:D-glucose 6-phosphotransferase (EC 2.7.1.1), encoded by peg.1594.
- UTP + Glucose-1-phosphate <=> PPi + UDP-glucose in the cytosol. UTP:alpha-D-glucose-1-phosphate uridylyltransferase (EC 2.7.7.9), encoded by peg.2652.
- ATP + D-Glucose <=> ADP + D-glucose-6-phosphate in the cytosol. ATP:D-glucose 6-phosphotransferase (EC 2.7.1.1), encoded by peg.1594.

Genes: peg.1594, peg.2652